Valine, leucine and isoleucine degradation in an organism or community that the file does not name
Subsystem of 1334 (emmaatlls/git_repository_emma), a genome-scale metabolic model of an organism or community that the file does not name. It holds 9 reactions and 14 genes.
The model file names no subsystems; reactions are grouped by the subsystem or pathway that their identifiers have in BiGG, VMH, KEGG or MetaCyc, so a group may be only a fragment of its pathway.

- 2-Methylprop-2-enoyl-CoA + H2O => (S)-3-Hydroxyisobutyryl-CoA in the cytosol. 3-hydroxyacyl-CoA dehydratase (3-hydroxyisobutyryl-CoA) (mitochondria) (EC 4.2.1.17), encoded by BIPGIN_01080 or BIPGIN_03935.
- Trans-2-Methylbut-2-enoyl-CoA + H2O => (S)-3-Hydroxy-2-methylbutyryl-CoA in the cytosol. 2 Methylprop 2 enoyl CoA  2 Methylbut 2 enoyl CoA (EC 4.2.1.17), encoded by BIPGIN_01080 or BIPGIN_02537 or BIPGIN_03935.
- (S)-3-Hydroxy-2-methylbutyryl-CoA + NAD+ <=> 2-Methyl-3-acetoacetyl-CoA + H+ + NADH in the cytosol. 3 hydroxyacyl CoA dehydrogenase  2 Methylacetoacetyl CoA (EC 1.1.1.178, 1.1.1.35), encoded by BIPGIN_00906 or BIPGIN_01816 or BIPGIN_04495.
- 2-Methyl-3-acetoacetyl-CoA + CoA => Acetyl-CoA + Propanoyl-CoA in the cytosol. 2-Methylacetyl-CoA thiolase (EC 2.3.1.16, 2.3.1.9), encoded by BIPGIN_00352 or BIPGIN_02839 or BIPGIN_03738.
- 3-Methylbut-2-enoyl-CoA + ATP + Bicarbonate => 3-Methylglutaconyl-CoA + ADP + H+ + Phosphate in the cytosol. Methylcrotonoyl-CoA carboxylase (EC 6.4.1.4), encoded by BIPGIN_00133 and BIPGIN_00134.
- 3-Methylglutaconyl-CoA + H2O <=> Hydroxymethylglutaryl CoA in the cytosol. Methylglutaconyl-CoA hydratase (EC 4.2.1.18), no gene assigned.
- 4-Methyl-2-oxopentanoate + CoA + NAD+ <=> CO2 + Isovaleryl-CoA + NADH in the cytosol. 2-oxoisovalerate dehydrogenase (acylating; 4-methyl-2-oxopentaoate) (EC 1.2.1.25), encoded by BIPGIN_02617 or (BIPGIN_01692 and BIPGIN_02617) or (BIPGIN_02617 and BIPGIN_04539).
- 3-Methyl-2-oxobutanoate + CoA + NAD+ => CO2 + Isobutyryl-CoA + NADH in the cytosol. 2-oxoisovalerate dehydrogenase (acylating; 3-methyl-2-oxobutanoate) (EC 1.2.1.25), encoded by BIPGIN_02617 or (BIPGIN_01692 and BIPGIN_02617) or (BIPGIN_02617 and BIPGIN_04539).
- (S)-3-Methyl-2-oxopentanoate + CoA + NAD+ => 2-Methylbutanoyl-CoA + CO2 + NADH in the cytosol. 2-oxoisovalerate dehydrogenase (acylating; 3-methyl-2-oxopentanoate) (EC 1.2.1.25), encoded by BIPGIN_02617 or (BIPGIN_01692 and BIPGIN_02617) or (BIPGIN_02617 and BIPGIN_04539).

Genes: BIPGIN_01080, BIPGIN_03935, BIPGIN_02537, BIPGIN_00906, BIPGIN_01816, BIPGIN_04495, BIPGIN_00352, BIPGIN_02839, BIPGIN_03738, BIPGIN_00133, BIPGIN_00134, BIPGIN_02617, BIPGIN_01692, BIPGIN_04539